SRR9206389.asm1 (Gibbons-Lab/2021_microbiome_course_data): Transport
Organism: an organism or community that the file does not name
138 reactions and 87 genes.
The model file names no subsystems; reactions are grouped by the subsystem or pathway that their identifiers have in BiGG, VMH, KEGG or MetaCyc, so a group may be only a fragment of its pathway.

1. 2 Phosphoglycolate transport inout via proton symport (2PGLYCt6)
   2-Phosphoglycolate [extracellular space] + H+ [extracellular space] ⇌ 2-Phosphoglycolate [cytosol] + H+ [cytosol]

2. 3  AMP transport inout via proton symport (3AMPt6)
   3 AMP [extracellular space] + H+ [extracellular space] → 3 AMP [cytosol] + H+ [cytosol]

3. 3  CMP transport in via proton symport (3CMPt6)
   3 CMP [extracellular space] + H+ [extracellular space] → 3 CMP [cytosol] + H+ [cytosol]

4. 3 methylbutanoic acid transport H symport (3MBAt6)
   3 methylbutanoic acid [cytosol] + H+ [cytosol] ⇌ 3 methylbutanoic acid [extracellular space] + H+ [extracellular space]

5. 3  UMP transport in via proton symport (3UMPt6)
   3 UMP [extracellular space] + H+ [extracellular space] → 3 UMP [cytosol] + H+ [cytosol]

6. MNXR68734 (4HBAt)
   4-Hydroxy-benzyl alcohol [extracellular space] ⇌ 4-Hydroxy-benzyl alcohol [cytosol]

7. Trans-4-Hydroxy-L-proline transport (transport mechanism unknown - evidence from biolog data) (4HPRO_LT_Et)
   Trans 4 Hydroxy L proline [extracellular space] ⇌ Trans 4 Hydroxy L proline [cytosol]

8. 5 Methylthio D ribose transport inout via proton symport (5MTRt2)
   5-Methylthio-D-ribose [extracellular space] + H+ [extracellular space] → 5-Methylthio-D-ribose [cytosol] + H+ [cytosol]

9. Acetoacetate transport (transport mechanism unknown - evidence from biolog data) (ACAC_Et)
   Acetoacetate [extracellular space] ⇌ Acetoacetate [cytosol]

10. L-alanine transport via ABC system (ALAabc)
   L-Alanine [extracellular space] + ATP [cytosol] + H2O [cytosol] → ADP [cytosol] + L-Alanine [cytosol] + H+ [cytosol] + Phosphate [cytosol]
   Genes: k141_17_15 or k141_66_134 or k141_72_10 or k141_72_8

11. L-arabinose transport via proton symport (ARBt2r)
   L-Arabinose [extracellular space] + H+ [extracellular space] → L-Arabinose [cytosol] + H+ [cytosol]
   Genes: k141_61_37 or k141_86_42

12. L asparagine reversible transport via proton symport (ASNt2r)
   L-Asparagine [extracellular space] + H+ [extracellular space] → L-Asparagine [cytosol] + H+ [cytosol]
   Genes: k141_87_125

13. L-aspartate transport via ABC system (ASPabc), EC 3.6.3.21
   L-Aspartate [extracellular space] + ATP [cytosol] + H2O [cytosol] → ADP [cytosol] + L-Aspartate [cytosol] + H+ [cytosol] + Phosphate [cytosol]
   Genes: k141_17_15 or k141_66_134 or k141_72_8

14. L aspartate reversible transport via proton symport (ASPt2r)
   L-Aspartate [extracellular space] + H+ [extracellular space] → L-Aspartate [cytosol] + H+ [cytosol]
   Genes: k141_87_125

15. Biotin ABC transporter (BTNt)
   ATP [cytosol] + Biotin [extracellular space] + H2O [cytosol] → ADP [cytosol] + Biotin [cytosol] + H+ [cytosol] + Phosphate [cytosol]
   Genes: k141_70_35

16. Calcium efflux  via ABC system (CA2abc1), EC 3.6.3.8
   ATP [cytosol] + Calcium [cytosol] + H2O [cytosol] → ADP [cytosol] + Calcium [extracellular space] + H+ [cytosol] + Phosphate [cytosol]
   Genes: k141_27_15

17. Cytochrome c peroxidase (CCPpp)
   2 Ferrocytochrome c C42H53FeN8O6S2 [cytosol] + Hydrogen peroxide [periplasm] → 2 Ferricytochrome c C42H52FeN8O6S2 [cytosol] + 2 H2O [periplasm]
   Genes: k141_44_29

18. Cadmium transport out via ABC system (CD2abc1), EC 3.6.3.3, 3.6.3.46
   ATP [cytosol] + Cadmium [cytosol] + H2O [cytosol] → ADP [cytosol] + Cadmium [extracellular space] + H+ [cytosol] + Phosphate [cytosol]
   Genes: k141_33_193 or k141_90_172

19. Choline transport via ABC system (CHLabc)
   ATP [cytosol] + Choline [extracellular space] + H2O [cytosol] → ADP [cytosol] + Choline [cytosol] + H+ [cytosol] + Phosphate [cytosol]
   Genes: k141_67_377 or (k141_67_109 and k141_67_377)

20. Choline sulfate transport in via ABC system (CHOLSabc_1)
   ATP [cytosol] + Choline sulfate [extracellular space] + H2O [cytosol] → ADP [cytosol] + Choline sulfate [cytosol] + H+ [cytosol] + Phosphate [cytosol]
   Genes: k141_67_377

21. L-carnitine transport via ABC system (CRNabc)
   ATP [cytosol] + L-Carnitine [extracellular space] + H2O [cytosol] → ADP [cytosol] + L-Carnitine [cytosol] + H+ [cytosol] + Phosphate [cytosol]
   Genes: k141_67_377

22. Cytosine transport in via proton symport (CSNt2)
   Cytosine [extracellular space] + H+ [extracellular space] → Cytosine [cytosol] + H+ [cytosol]

23. L-cysteine transport via ABC system (CYSabc), EC 3.6.3.21
   ATP [cytosol] + L-Cysteine [extracellular space] + H2O [cytosol] → ADP [cytosol] + L-Cysteine [cytosol] + H+ [cytosol] + Phosphate [cytosol]
   Genes: k141_17_15 or k141_66_134 or k141_72_8

24. Major Facilitator(MFS) TCDB:2.A.1.14.6 (Clt)
   Chloride [extracellular space] ⇌ Chloride [cytosol]
   Genes: k141_38_6

25. D-alanine transport via proton symport (DALAt2r)
   D-Alanine [extracellular space] + H+ [extracellular space] → D-Alanine [cytosol] + H+ [cytosol]
   Genes: k141_69_108

26. Dodecanoate transport via proton symport (DDCAt2pp)
   Dodecanoate (n-C12:0) [periplasm] + H+ [periplasm] → Dodecanoate (n-C12:0) [cytosol] + H+ [cytosol]

27. 5-Deoxy-D-ribose transport by diffusion (DRIBtex_1)
   5'-deoxyribose [cytosol] → 5'-deoxyribose [extracellular space]

28. D-serine transport via proton symport (DSERt2)
   H+ [extracellular space] + D-Serine [extracellular space] → H+ [cytosol] + D-Serine [cytosol]
   Genes: k141_69_108

29. 1-deoxy-d-xyluose transport (DXYLUDtex)
   1-deoxy-D-xylulose [extracellular space] ⇌ 1-deoxy-D-xylulose [periplasm]

30. Iron (II) transport via ABC system (FE2abc)
   ATP [cytosol] + Fe2+ [extracellular space] + H2O [cytosol] → ADP [cytosol] + Fe2+ [cytosol] + H+ [cytosol] + Phosphate [cytosol]
   Genes: k141_33_117 or k141_90_41 or (k141_33_264 and k141_90_41)

31. Iron (III) transport via ABC system (FE3abc), EC 3.6.3.30
   ATP [cytosol] + Iron (Fe3+) [extracellular space] + H2O [cytosol] → ADP [cytosol] + Iron (Fe3+) [cytosol] + H+ [cytosol] + Phosphate [cytosol]
   Genes: k141_33_264 or k141_35_139 or k141_52_146 or k141_55_34 or k141_58_60 or k141_67_270 or k141_90_41 or (k141_33_264 and k141_35_139) or (k141_33_264 and k141_55_34) or (k141_33_264 and k141_90_41)

32. Iron  III  dicitrate transport via ABC system (FEDCabc)
   ATP [cytosol] + 2 Citrate [extracellular space] + Iron (Fe3+) [extracellular space] + H2O [cytosol] → ADP [cytosol] + 2 Citrate [cytosol] + Iron (Fe3+) [cytosol] + H+ [cytosol] + Phosphate [cytosol]
   Genes: k141_33_264 or k141_84_6 or k141_90_384 or k141_90_42 or (k141_33_264 and k141_55_34) or (k141_84_6 and k141_90_42)

33. D-fructose transport in via proton symport (periplasm) (FRUt3)
   D-Fructose [periplasm] + H+ [periplasm] → D-Fructose [cytosol] + H+ [cytosol]
   Genes: k141_44_24

34. Galactomannan transport via ABC system (GALMAN4abc)
   ATP [cytosol] + Galactomannan(n=4 repeat units mannose, alpha-1,4 man) [extracellular space] + H2O [cytosol] → ADP [cytosol] + Galactomannan(n=4 repeat units mannose, alpha-1,4 man) [cytosol] + H+ [cytosol] + Phosphate [cytosol]
   Genes: k141_72_8

35. Galactomannan transport via ABC system (GALMAN6abc)
   ATP [cytosol] + Galactomannan(n=6 repeat units mannose, alpha-1,4 man) [extracellular space] + H2O [cytosol] → ADP [cytosol] + Galactomannan(n=6 repeat units mannose, alpha-1,4 man) [cytosol] + H+ [cytosol] + Phosphate [cytosol]
   Genes: k141_72_8

36. D-Galacturonate transport (transport mechanism unknown - evidence from biolog data) (GALUR_Et)
   D-Galacturonate [extracellular space] ⇌ D-Galacturonate [cytosol]

37. D-galacturonate transport via proton symport, reversible (GALURt2r)
   D-Galacturonate [extracellular space] + H+ [extracellular space] → D-Galacturonate [cytosol] + H+ [cytosol]
   Genes: k141_86_9

38. D galactose transport in via proton symport (GALt2)
   D-Galactose [extracellular space] + H+ [extracellular space] → D-Galactose [cytosol] + H+ [cytosol]
   Genes: k141_53_93 or k141_61_37 or k141_80_2

39. Glucomannan transport via ABC system (GLCMAN4abc)
   ATP [cytosol] + Glucomannan (n=4 repeat units, glc beta-1,4 man) [extracellular space] + H2O [cytosol] → ADP [cytosol] + Glucomannan (n=4 repeat units, glc beta-1,4 man) [cytosol] + H+ [cytosol] + Phosphate [cytosol]
   Genes: k141_72_8

40. Glucomannan transport via ABC system (GLCMAN6abc)
   ATP [cytosol] + Glucomannan (n=6 repeat units, glc beta-1,4 man) [extracellular space] + H2O [cytosol] → ADP [cytosol] + Glucomannan (n=6 repeat units, glc beta-1,4 man) [cytosol] + H+ [cytosol] + Phosphate [cytosol]
   Genes: k141_72_8

41. D-glucuronate transport via proton symport, reversible (GLCURt2r)
   D-Glucuronate [extracellular space] + H+ [extracellular space] → D-Glucuronate [cytosol] + H+ [cytosol]
   Genes: k141_86_9

42. L-glutamine transport via ABC system (GLNabc), EC 3.6.3.21
   ATP [cytosol] + L-Glutamine [extracellular space] + H2O [cytosol] → ADP [cytosol] + L-Glutamine [cytosol] + H+ [cytosol] + Phosphate [cytosol]
   Genes: k141_17_15 or k141_66_134 or k141_67_109 or k141_72_8 or k141_89_59

43. Glucan transport via ATP transporter (GLUCAN2abc)
   ATP [cytosol] + Beta-1,3/1,4-glucan (Barley, n=6, Glc beta1->3,4 Glc) [extracellular space] + H2O [cytosol] → ADP [cytosol] + Beta-1,3/1,4-glucan (Barley, n=6, Glc beta1->3,4 Glc) [cytosol] + H+ [cytosol] + Phosphate [cytosol]

44. Glucan transport via ATP transporter (GLUCANabc)
   ATP [cytosol] + Beta-1,3/1,4-glucan (Barley, n=4, Glc beta1->3,4 Glc) [extracellular space] + H2O [cytosol] → ADP [cytosol] + Beta-1,3/1,4-glucan (Barley, n=4, Glc beta1->3,4 Glc) [cytosol] + H+ [cytosol] + Phosphate [cytosol]

45. L-glutamate transport via ABC system (GLUabc), EC 3.6.3.21
   ATP [cytosol] + L-Glutamate [extracellular space] + H2O [cytosol] → ADP [cytosol] + L-Glutamate [cytosol] + H+ [cytosol] + Phosphate [cytosol]
   Genes: k141_17_15 or k141_66_134 or k141_66_39 or k141_72_8

46. Glycine betaine transport via ABC system (GLYBabc)
   ATP [cytosol] + Glycine betaine [extracellular space] + H2O [cytosol] → ADP [cytosol] + Glycine betaine [cytosol] + H+ [cytosol] + Phosphate [cytosol]
   Genes: k141_67_377 or (k141_67_109 and k141_67_377) or (k141_67_376 and k141_67_377) or (k141_67_375 and k141_67_376 and k141_67_377)

47. Glycine transport via ABC system (GLYabcpp)
   ATP [cytosol] + Glycine [periplasm] + H2O [cytosol] → ADP [cytosol] + Glycine [cytosol] + H+ [cytosol] + Phosphate [cytosol]
   Genes: k141_58_60 or k141_66_134

48. Glutathione transport (GTHRDt2_1)
   ATP [cytosol] + Reduced glutathione [extracellular space] + H2O [cytosol] → ADP [cytosol] + Reduced glutathione [cytosol] + H+ [cytosol] + Phosphate [cytosol]
   Genes: k141_66_134 or k141_72_8

49. H2s transport (diffusion) (H2St1)
   Hydrogen sulfide [cytosol] ⇌ Hydrogen sulfide [extracellular space]
   Genes: none (spontaneous)

50. Bicarbonate transport via ABC (HCO3abc)
   ATP [cytosol] + H2O [cytosol] + Bicarbonate [extracellular space] → ADP [cytosol] + H+ [cytosol] + Bicarbonate [cytosol] + Phosphate [cytosol]
   Genes: k141_89_46

51. Heme transport via ABC system (HEMEti), EC 3.6.3.41
   ATP [cytosol] + H2O [cytosol] + Protoheme [extracellular space] → ADP [cytosol] + H+ [cytosol] + Protoheme [cytosol] + Phosphate [cytosol]
   Genes: k141_33_264 or k141_33_33

52. L-histidine transport via ABC system (HISabc), EC 3.6.3.21
   ATP [cytosol] + H2O [cytosol] + L-Histidine [extracellular space] → ADP [cytosol] + H+ [cytosol] + L-Histidine [cytosol] + Phosphate [cytosol]
   Genes: k141_17_15 or k141_66_134 or k141_72_8

53. Hydroxymethl pyrimidine phosphate ABC transport (HMPPtr)
   4-Amino-5-hydroxymethyl-2-methylpyrimidine [extracellular space] + ATP [cytosol] + H2O [cytosol] → 4-Amino-5-hydroxymethyl-2-methylpyrimidine [cytosol] + ADP [cytosol] + H+ [cytosol] + Phosphate [cytosol]
   Genes: k141_67_364 or k141_89_46

54. Na+/succinate symporter (HMR_9610)
   Sodium [extracellular space] + Succinate [extracellular space] → Sodium [cytosol] + Succinate [cytosol]
   Genes: k141_33_75

55. Ydroxyphenylacetate transport in via proton symporter (HPACt2r)
   4-Hydroxyphenylacetate [extracellular space] + H+ [extracellular space] → 4-Hydroxyphenylacetate [cytosol] + H+ [cytosol]

56. L-isoleucine transport via ABC system (ILEabc)
   ATP [cytosol] + H2O [cytosol] + L-Isoleucine [extracellular space] → ADP [cytosol] + H+ [cytosol] + L-Isoleucine [cytosol] + Phosphate [cytosol]
   Genes: k141_17_15 or k141_66_134 or k141_72_10 or k141_72_8

57. Myo-Inositol transport (transport mechanism unknown - evidence from biolog data) (INOST_Et)
   Myo-Inositol [extracellular space] ⇌ Myo-Inositol [cytosol]

58. Inositol transport in via proton symport (INSTt2)
   H+ [extracellular space] + Myo-Inositol [extracellular space] → H+ [cytosol] + Myo-Inositol [cytosol]
   Genes: k141_61_37

59. Cysteate transport via ABC system (LCYSTabc)
   L-Cysteate [extracellular space] + ATP [cytosol] + H2O [cytosol] → L-Cysteate [cytosol] + ADP [cytosol] + H+ [cytosol] + Phosphate [cytosol]
   Genes: k141_90_213

60. L-leucine transport via ABC system (LEUabc)
   ATP [cytosol] + H2O [cytosol] + L-Leucine [extracellular space] → ADP [cytosol] + H+ [cytosol] + L-Leucine [cytosol] + Phosphate [cytosol]
   Genes: k141_17_15 or k141_66_134 or k141_72_10 or k141_72_8

61. L leucine reversible transport via proton symport (LEUt2r)
   H+ [extracellular space] + L-Leucine [extracellular space] → H+ [cytosol] + L-Leucine [cytosol]
   Genes: k141_50_11

62. Lipoate transport via proton symport (LIPOPBt)
   H+ [extracellular space] + Lipoate [extracellular space] → H+ [cytosol] + Lipoate [cytosol]
   Genes: k141_89_80

63. Laminoribiose transport via ABC-transporter (LMN2abc)
   ATP [cytosol] + H2O [cytosol] + Laminaribiose [extracellular space] → ADP [cytosol] + H+ [cytosol] + Laminaribiose [cytosol] + Phosphate [cytosol]

64. D-Malate transport (transport mechanism unknown - evidence from biolog data) (MAL_D_Et)
   D-Malate [extracellular space] ⇌ D-Malate [cytosol]

65. L malate reversible transport via proton symport (MALt2r)
   H+ [extracellular space] + L-Malate [extracellular space] → H+ [cytosol] + L-Malate [cytosol]
   Genes: k141_87_125

66. Namalate symporter (MALt4)
   L-Malate [extracellular space] + Sodium [extracellular space] → L-Malate [cytosol] + Sodium [cytosol]
   Genes: k141_33_75

67. Mannotetraose transport via ABC transporter (MANTTRabc)
   ATP [cytosol] + H2O [cytosol] + Mannotetraose [extracellular space] → ADP [cytosol] + H+ [cytosol] + Mannotetraose [cytosol] + Phosphate [cytosol]

68. L methionine R oxide transport via ABC system (METSRabc)
   ATP [cytosol] + H2O [cytosol] + L methionine R oxide [extracellular space] → ADP [cytosol] + H+ [cytosol] + L methionine R oxide [cytosol] + Phosphate [cytosol]
   Genes: k141_66_134 or k141_67_377

69. L methionine S oxide transport via ABC system (METSabc)
   ATP [cytosol] + H2O [cytosol] + L Methionine S oxide [extracellular space] → ADP [cytosol] + H+ [cytosol] + L Methionine S oxide [cytosol] + Phosphate [cytosol]
   Genes: k141_66_134 or k141_67_377

70. L-methionine transport via ABC system (METabc)
   ATP [cytosol] + H2O [cytosol] + L-Methionine [extracellular space] → ADP [cytosol] + H+ [cytosol] + L-Methionine [cytosol] + Phosphate [cytosol]
   Genes: k141_17_15 or k141_33_16 or k141_66_134 or k141_67_109 or k141_67_377 or k141_72_8

71. Na+/fumarate symporter (MFUMt8)
   Fumarate [extracellular space] + Sodium [extracellular space] → Fumarate [cytosol] + Sodium [cytosol]
   Genes: k141_33_75

72. Methanesulfonate transport via ABC system (MSO3abc)
   ATP [cytosol] + H2O [cytosol] + Methanesulfonate [extracellular space] → ADP [cytosol] + H+ [cytosol] + Methanesulfonate [cytosol] + Phosphate [cytosol]
   Genes: k141_90_213

73. NADH: quinone oxidoreductas, NQR-type (NADHNQR)
   4 H+ [cytosol] + Sodium [cytosol] + Nicotinamide adenine dinucleotide - reduced [cytosol] + Ubiquinone-8 [cytosol] → 3 H+ [periplasm] + Sodium [periplasm] + Nicotinamide adenine dinucleotide [cytosol] + Ubiquinol-8 [cytosol]
   Genes: k141_90_188 and k141_90_189 and k141_90_190 and k141_90_192

74. Potassium/sodium symport system (periplasm) (NAKt2pp)
   Potassium [periplasm] + Sodium [periplasm] → Potassium [cytosol] + Sodium [cytosol]
   Genes: k141_33_227

75. Potassium transport via uniport (facilitated diffusion) (Kt1)
   Potassium [extracellular space] ⇌ Potassium [cytosol]
   Genes: k141_69_118

76. NAKtr
   Potassium [cytosol] + Sodium [extracellular space] → Potassium [extracellular space] + Sodium [cytosol]
   Genes: k141_33_182

77. Potassium ABC transporter (Kabc), EC 3.6.3.10, 3.6.3.12
   ATP [cytosol] + H2O [cytosol] + Potassium [extracellular space] → ADP [cytosol] + H+ [cytosol] + Potassium [cytosol] + Phosphate [cytosol]
   Genes: k141_66_152 or k141_66_153 or k141_89_125 or (k141_66_152 and k141_66_153) or (k141_66_152 and k141_66_153 and k141_66_154)

78. Sodium proton antiporter (H:NA is 2) (NAt3_2)
   2 H+ [extracellular space] + Sodium [cytosol] → 2 H+ [cytosol] + Sodium [extracellular space]
   Genes: k141_53_89 or k141_86_31 or (k141_33_124 and k141_53_89)

79. Octadecenoate transport via proton symport (OCDCEAt2pp)
   H+ [periplasm] + Octadecenoate (n-C18:1) [periplasm] → H+ [cytosol] + Octadecenoate (n-C18:1) [cytosol]

80. OXAt_1
   Oxalate [extracellular space] ⇌ Oxalate [cytosol]

81. PIMEtr
   Pimelate [extracellular space] → Pimelate [cytosol]

82. Phosphate transport via ABC system (PIabc), EC 3.6.3.27
   ATP [cytosol] + H2O [cytosol] + Phosphate [extracellular space] → ADP [cytosol] + H+ [cytosol] + 2 Phosphate [cytosol]
   Genes: k141_74_79 or k141_74_80 or k141_74_81 or k141_74_82 or (k141_74_80 and k141_74_82) or (k141_74_81 and k141_74_82) or (k141_74_79 and k141_74_80 and k141_74_82) or (k141_74_79 and k141_74_81 and k141_74_82) or (k141_74_80 and k141_74_81 and k141_74_82) or (k141_74_79 and k141_74_80 and k141_74_81 and k141_74_82)

83. Phosphate transport in/out via three Na+ symporter (PIt7)
   3 Sodium [extracellular space] + Phosphate [extracellular space] → 3 Sodium [cytosol] + Phosphate [cytosol]
   Genes: k141_27_18

84. Inorganic diphosphatase (sodium translocation) (PPANA)
   H2O [cytosol] + Sodium [cytosol] + Diphosphate [cytosol] → H+ [cytosol] + Sodium [extracellular space] + 2 Phosphate [cytosol]
   Genes: k141_36_60

85. Diphosphate transport in via ABC system (PPIabc)
   ATP [cytosol] + H2O [cytosol] + Diphosphate [extracellular space] → ADP [cytosol] + H+ [cytosol] + Phosphate [cytosol] + Diphosphate [cytosol]
   Genes: k141_74_79 and k141_74_80 and k141_74_82

86. L-proline transport via ABC system (PROabc)
   ATP [cytosol] + H2O [cytosol] + L-Proline [extracellular space] → ADP [cytosol] + H+ [cytosol] + Phosphate [cytosol] + L-Proline [cytosol]
   Genes: k141_17_15 or k141_66_134 or k141_72_8 or (k141_67_376 and k141_67_377) or (k141_67_375 and k141_67_376 and k141_67_377)

87. Putrescine transport via ABC system (PTRCabc), EC 3.6.3.31
   ATP [cytosol] + H2O [cytosol] + Putrescine [extracellular space] → ADP [cytosol] + H+ [cytosol] + Phosphate [cytosol] + Putrescine [cytosol]
   Genes: k141_52_146 or (k141_52_144 and k141_52_146) or (k141_52_145 and k141_52_146) or (k141_52_143 and k141_52_144 and k141_52_146) or (k141_52_143 and k141_52_144 and k141_52_145 and k141_52_146)

88. Agmatine/putrescine antiporter (periplasm) (AGMPTRCtpp)
   Agmatine [periplasm] + Putrescine [cytosol] ⇌ Agmatine [cytosol] + Putrescine [periplasm]

89. Raffinose transport in via proton symport (RAFFINt2)
   H+ [extracellular space] + Raffinose [extracellular space] → H+ [cytosol] + Raffinose [cytosol]

90. Riboflavin transport in via proton symport (RIBFLVt2)
   H+ [extracellular space] + Riboflavin C17H20N4O6 [extracellular space] → H+ [cytosol] + Riboflavin C17H20N4O6 [cytosol]
   Genes: k141_70_35

91. L-Rhamnose transport (transport mechanism unknown - evidence from biolog data) (RMN_Et)
   L-Rhamnose [extracellular space] ⇌ L-Rhamnose [cytosol]

92. SALCt
   Salicylate [extracellular space] ⇌ Salicylate [cytosol]

93. L-serine transport via ABC system (periplasm) (SERabcpp)
   ATP [cytosol] + H2O [cytosol] + L-Serine [periplasm] → ADP [cytosol] + H+ [cytosol] + Phosphate [cytosol] + L-Serine [cytosol]
   Genes: k141_58_60

94. Siderophore Mediated Iron Acquisition: Staphyloferrin A transport via ABC (SMIA1abc)
   ATP [cytosol] + H2O [cytosol] + Iron bound extracellular staphyloferrin B [extracellular space] → ADP [cytosol] + Fe2+ [cytosol] + H+ [cytosol] + Phosphate [cytosol] + Staphyloferrin B [cytosol]
   Genes: k141_90_41

95. STFRNBt
   Staphyloferrin B [cytosol] → Staphyloferrin B [extracellular space]

96. Siderophore Mediated Iron Acquisition: Staphyloferrin B transport via ABC (SMIA2abc)
   ATP [cytosol] + H2O [cytosol] + Iron bound extracellular staphyloferrin A [extracellular space] → ADP [cytosol] + Fe2+ [cytosol] + H+ [cytosol] + Phosphate [cytosol] + Staphyloferrin A [cytosol]
   Genes: k141_33_264 and k141_90_41

97. Siderophore Mediated Iron Acquisition: Staphyloferrin A export (SMIA1Eabc)
   ATP [cytosol] + H2O [cytosol] + Staphyloferrin A [cytosol] → ADP [cytosol] + H+ [cytosol] + Phosphate [cytosol] + Staphyloferrin A [extracellular space]
   Genes: k141_90_41

98. Sulfate transport in via proton symport (SO4t2)
   H+ [extracellular space] + Sulfate [extracellular space] → H+ [cytosol] + Sulfate [cytosol]
   Genes: k141_94_74

99. Spermidine transport via ABC system (SPMDabc), EC 3.6.3.31
   ATP [cytosol] + H2O [cytosol] + Spermidine [extracellular space] → ADP [cytosol] + H+ [cytosol] + Phosphate [cytosol] + Spermidine [cytosol]
   Genes: k141_52_144 or k141_52_146 or (k141_52_144 and k141_52_146) or (k141_52_145 and k141_52_146) or (k141_52_143 and k141_52_144 and k141_52_146) or (k141_52_143 and k141_52_144 and k141_52_145 and k141_52_146)

100. Sulfate transport via ABC system (SULabc), EC 3.6.3.25
   ATP [cytosol] + H2O [cytosol] + Sulfate [extracellular space] → ADP [cytosol] + H+ [cytosol] + Phosphate [cytosol] + Sulfate [cytosol]
   Genes: k141_72_8 or k141_90_159 or k141_94_74

101. Sulfur diffusion (St)
   Sulfur [extracellular space] ⇌ Sulfur [cytosol]
   Genes: none (spontaneous)

102. D-tartrate transport (transport mechanism unknown - evidence from biolog data) (TARTR_D_Et)
   D-tartrate [extracellular space] ⇌ D-tartrate [cytosol]

103. Taurine transport via ABC system (TAURabc), EC 3.6.3.36
   ATP [cytosol] + H2O [cytosol] + Taurine [extracellular space] → ADP [cytosol] + H+ [cytosol] + Phosphate [cytosol] + Taurine [cytosol]
   Genes: k141_90_213

104. Thiamine transport via ABC system (THMabc)
   ATP [cytosol] + H2O [cytosol] + Thiamin [extracellular space] → ADP [cytosol] + H+ [cytosol] + Phosphate [cytosol] + Thiamin [cytosol]
   Genes: k141_67_364 or k141_89_46

105. Tetradecanoate transport via proton symport (TTDCAt2pp)
   H+ [periplasm] + Tetradecanoate (n-C14:0) [periplasm] → H+ [cytosol] + Tetradecanoate (n-C14:0) [cytosol]

106. Urate permease (URATEt_1)
   H+ [extracellular space] + Urate [extracellular space] → H+ [cytosol] + Urate [cytosol]
   Genes: k141_69_105 or k141_90_84

107. Uracil transport in via proton symport (URAt2)
   H+ [extracellular space] + Uracil [extracellular space] → H+ [cytosol] + Uracil [cytosol]
   Genes: k141_69_105 or k141_90_84

108. L-valine transport via ABC system (VALabc)
   ATP [cytosol] + H2O [cytosol] + L-Valine [extracellular space] → ADP [cytosol] + H+ [cytosol] + Phosphate [cytosol] + L-Valine [cytosol]
   Genes: k141_17_15 or k141_66_134 or k141_72_10 or k141_72_8

109. L valine reversible transport via proton symport (VALt2r)
   H+ [extracellular space] + L-Valine [extracellular space] → H+ [cytosol] + L-Valine [cytosol]
   Genes: k141_50_11

110. Xanthine transport in via proton symport (XANt2)
   H+ [extracellular space] + Xanthine [extracellular space] → H+ [cytosol] + Xanthine [cytosol]
   Genes: k141_69_105 or k141_90_84

111. Xylotriose ABC transport (XYL3abc)
   ATP [cytosol] + H2O [cytosol] + Xylotriose [extracellular space] → ADP [cytosol] + H+ [cytosol] + Phosphate [cytosol] + Xylotriose [cytosol]
   Genes: k141_70_30 and k141_89_46

112. Oligo-xylan ABC transport (XYLANabc)
   ATP [cytosol] + H2O [cytosol] + Xylan (4 backbone units, 1 glcur side chain) [extracellular space] → ADP [cytosol] + H+ [cytosol] + Phosphate [cytosol] + Xylan (4 backbone units, 1 glcur side chain) [cytosol]
   Genes: k141_70_30 and k141_89_46

113. Xylobiose ABC transport (XYLBabc)
   ATP [cytosol] + H2O [cytosol] + Xylobiose [extracellular space] → ADP [cytosol] + H+ [cytosol] + Phosphate [cytosol] + Xylobiose [cytosol]
   Genes: k141_70_30 and k141_89_46

114. D-xylose transport via ABC system (XYLabc)
   ATP [cytosol] + H2O [cytosol] + D-Xylose [extracellular space] → ADP [cytosol] + H+ [cytosol] + Phosphate [cytosol] + D-Xylose [cytosol]
   Genes: k141_52_57 or (k141_70_30 and k141_89_46)

115. D-xylose transport in via proton symport (XYLt2)
   H+ [extracellular space] + D-Xylose [extracellular space] → H+ [cytosol] + D-Xylose [cytosol]
   Genes: k141_27_51 or k141_61_37

116. Zinc transport via ABC system (ZNabc), EC 3.6.3.5
   ATP [cytosol] + H2O [cytosol] + Zinc [extracellular space] → ADP [cytosol] + H+ [cytosol] + Phosphate [cytosol] + Zinc [cytosol]
   Genes: k141_33_193 or k141_55_34 or k141_55_35 or (k141_50_70 and k141_55_34)

117. Facilitated diffusion (r0963)
   Folate [extracellular space] → Folate [cytosol]
   Genes: k141_70_35

118. Acetoin transport via ABC system (ACTNabc)
   R Acetoin [extracellular space] + ATP [cytosol] + H2O [cytosol] → R Acetoin [cytosol] + ADP [cytosol] + H+ [cytosol] + Phosphate [cytosol]
   Genes: k141_33_16 or (k141_33_16 and k141_50_49 and k141_70_35)

119. Acetoin efflux  via ABC system (ACTNabc1)
   R Acetoin [cytosol] + ATP [cytosol] + H2O [cytosol] → R Acetoin [extracellular space] + ADP [cytosol] + H+ [cytosol] + Phosphate [cytosol]
   Genes: k141_33_16 and k141_50_49 and k141_70_35

120. Cobalt (Co+2) transport via diffusion (extracellular to cytoplasm) (COBALTt5)
   Co2+ [cytosol] ⇌ Co2+ [extracellular space]
   Genes: k141_33_206 or k141_36_58 or k141_94_33

121. Cobalt transport via ABC system (COabc)
   ATP [cytosol] + Co2+ [extracellular space] + H2O [cytosol] → ADP [cytosol] + Co2+ [cytosol] + H+ [cytosol] + Phosphate [cytosol]
   Genes: k141_58_60 or k141_67_270 or k141_70_13 or k141_90_213

122. Copper transport via ABC system (Cuabc), EC 3.6.3.4
   ATP [cytosol] + Copper [extracellular space] + H2O [cytosol] → ADP [cytosol] + Copper [cytosol] + H+ [cytosol] + Phosphate [cytosol]
   Genes: k141_90_172

123. Copper export via ATPase (Cut1), EC 3.6.3.4
   ATP [cytosol] + Copper [cytosol] + H2O [cytosol] → ADP [cytosol] + Copper [extracellular space] + H+ [cytosol] + Phosphate [cytosol]
   Genes: k141_90_172

124. LACLt2
   L-Lactate [extracellular space] ⇌ L-Lactate [cytosol]
   Genes: k141_89_69

125. Malate HNa lactate antiporter (MALt10)
   2 H+ [extracellular space] + L-Lactate [cytosol] + L-Malate [extracellular space] + Sodium [cytosol] → 2 H+ [cytosol] + L-Lactate [extracellular space] + L-Malate [cytosol] + Sodium [extracellular space]
   Genes: k141_33_124

126. D-methionine transport via ABC system (METDabc)
   ATP [cytosol] + H2O [cytosol] + D-Methionine [extracellular space] → ADP [cytosol] + H+ [cytosol] + D-Methionine [cytosol] + Phosphate [cytosol]
   Genes: k141_33_16 or k141_66_134 or k141_67_109 or k141_67_377 or (k141_67_376 and k141_72_8)

127. Methionine antiporter (METte)
   H+ [extracellular space] + D-Methionine [cytosol] → H+ [cytosol] + D-Methionine [extracellular space]
   Genes: k141_52_136

128. Magnesium transport via ABC system (MG2abc), EC 3.6.3.2
   ATP [cytosol] + H2O [cytosol] + Magnesium [extracellular space] → ADP [cytosol] + H+ [cytosol] + Magnesium [cytosol] + Phosphate [cytosol]
   Genes: k141_36_58 or k141_40_28

129. Magnesium transport in/out via permease (no H+) (MGt5)
   Magnesium [cytosol] ⇌ Magnesium [extracellular space]
   Genes: k141_33_206 or k141_36_58 or k141_50_121 or k141_69_115 or k141_94_33

130. Manganese transport via ABC system (MNabc), EC 3.6.3.35
   ATP [cytosol] + H2O [cytosol] + Manganese [extracellular space] → ADP [cytosol] + H+ [cytosol] + Manganese [cytosol] + Phosphate [cytosol]
   Genes: k141_55_34 or k141_67_364 or (k141_50_70 and k141_55_34)

131. Mn2t
   2 H+ [extracellular space] + Manganese [cytosol] → 2 H+ [cytosol] + Manganese [extracellular space]
   Genes: k141_35_19

132. Manganese transport in via proton symport (MNt2)
   H+ [extracellular space] + Manganese [extracellular space] → H+ [cytosol] + Manganese [cytosol]
   Genes: k141_35_19

133. Molybdate transport via ABC system (MOBDabc), EC 3.6.3.29
   ATP [cytosol] + H2O [cytosol] + Molybdate [extracellular space] → ADP [cytosol] + H+ [cytosol] + Molybdate [cytosol] + Phosphate [cytosol]
   Genes: k141_67_299

134. T06232b (MOBDabc_rev), EC 3.6.3.29
   ATP [cytosol] + H2O [cytosol] + Molybdate [cytosol] → ADP [cytosol] + H+ [cytosol] + Molybdate [extracellular space] + Phosphate [cytosol]
   Genes: k141_67_299

135. Nickel transport via ABC system (NIabc), EC 3.6.3.24
   ATP [cytosol] + H2O [cytosol] + Nickel [extracellular space] → ADP [cytosol] + H+ [cytosol] + Nickel [cytosol] + Phosphate [cytosol]
   Genes: k141_66_134 or k141_70_30

136. Nickel transport in/out via permease(noH+) (NIt5)
   Nickel [cytosol] ⇌ Nickel [extracellular space]
   Genes: k141_33_206

137. D-ribose transport via ABC system (RIBabc), EC 3.6.3.17
   ATP [cytosol] + H2O [cytosol] + D-Ribose [extracellular space] → ADP [cytosol] + H+ [cytosol] + Phosphate [cytosol] + D-Ribose [cytosol]
   Genes: k141_52_57 or k141_89_46

138. D ribose transport out via ABC system (RIBabc1)
   ATP [cytosol] + H2O [cytosol] + D-Ribose [cytosol] → ADP [cytosol] + H+ [cytosol] + Phosphate [cytosol] + D-Ribose [extracellular space]
   Genes: k141_89_46